One subsystem of KBase model GCF_000738435.1, a genome-scale metabolic model of Planktomarina temperata RCA23: 3 reactions and 2 genes.
The model file names no subsystems; reactions are grouped by the subsystem or pathway that their identifiers have in BiGG, VMH, KEGG or MetaCyc, so a group may be only a fragment of its pathway.

reaction | equation | compartment | EC | gene rule | PMID
D-Gluconate:NADP+ 5-oxidoreductase | NADP + GLCN ⇌ NADPH + H+ + 5-Dehydrogluconate | cytosol | 1.1.1.69 | RCA23_RS01315 | -
L-Idonate:NADP oxidoreductase | NADP + L-Idonate ⇌ NADPH + H+ + 5-Dehydrogluconate | cytosol | 1.1.1.128, 1.1.1.264 | RCA23_RS01310 | -
L-Idonate:NAD oxidoreductase | NAD + L-Idonate ⇌ NADH + H+ + 5-Dehydrogluconate | cytosol | 1.1.1.264, 1.1.1.366 | RCA23_RS01310 | -

Genes: RCA23_RS01315, RCA23_RS01310

Subsystem: L-idonate degradation